AOryzifermentans (Anna-cell/mimeco): pyruvate fermentation to (S)-acetoin
Organism: an organism or community that the file does not name
7 reactions and 6 genes.

1. pyruvate:pyruvate acetaldehydetransferase (decarboxylating) (rxn00003_c0), EC 2.2.1.6, 4.1.3.18
   H+ + 2 Pyruvate => CO2 + ALCTT  (cytosol)
   Genes: WP_006117449.1 or WP_089178565.1

2. 2-Acetolactate pyruvate-lyase (carboxylating) (rxn02185_c0), EC 2.2.1.6, 4.1.3.18
   ALCTT + TPP <=> Pyruvate + 2-Hydroxyethyl-ThPP  (cytosol)
   Genes: WP_006117449.1 or WP_089178565.1

3. pyruvate:thiamin diphosphate acetaldehydetransferase (decarboxylating) (rxn00011_c0), EC 4.1.1.1
   H+ + Pyruvate + TPP => CO2 + 2-Hydroxyethyl-ThPP  (cytosol)
   Genes: ((WP_006117449.1 or WP_089178565.1) and (WP_035354178.1 or WP_063354007.1) and WP_089178949.1) or WP_006115789.1

4. (S)-2-Aceto-2-hydroxybutanoate pyruvate-lyase (carboxylating) (rxn03194_c0), EC 2.2.1.6, 4.1.3.18
   2-Hydroxyethyl-ThPP + 2-Oxobutyrate <=> TPP + 2-Aceto-2-hydroxybutanoate  (cytosol)
   Genes: WP_006117449.1 or WP_089178565.1

5. (S)-2-Acetolactate pyruvate-lyase (carboxylating) (rxn15491_c0), EC 2.2.1.6, 4.1.3.18
   TPP + (2S)-2-hydroxy-2-methyl-3-oxobutanoate <=> Pyruvate + 2-Hydroxyethyl-ThPP  (cytosol)
   Genes: WP_006117449.1 or WP_089178565.1

6. pyruvate:2-oxobutanoate acetaldehydetransferase (decarboxylating) (rxn08043_c0), EC 2.2.1.6, 4.1.3.18
   H+ + Pyruvate + 2-Oxobutyrate => CO2 + 2-Aceto-2-hydroxybutanoate  (cytosol)
   Genes: WP_006117449.1 or WP_089178565.1

7. pyruvate:pyruvate acetaldehydetransferase (decarboxylating) (rxn15021_c0), EC 2.2.1.6, 4.1.3.18
   H+ + 2 Pyruvate => CO2 + (2S)-2-hydroxy-2-methyl-3-oxobutanoate  (cytosol)
   Genes: WP_006117449.1 or WP_089178565.1

Genes: WP_006117449.1, WP_089178565.1, WP_035354178.1, WP_063354007.1, WP_089178949.1, WP_006115789.1